One subsystem of AGORA2 Helicobacter pylori CPY6261, a genome-scale metabolic model of Helicobacter pylori CPY6261, version 2.01: 13 reactions and 18 genes.
Reactions are grouped by the subsystem they have in other AGORA2 strains.

reaction | equation | compartment | EC | gene rule | PMID
Lysine biosynthesis AAA pathway 2/AcetylCoA to Lysine | N2-Acetyl-L-aminoadipyl-delta-phosphate + Nicotinamide adenine dinucleotide phosphate - reduced → N2-Acetyl-L-aminoadipate semialdehyde + Nicotinamide adenine dinucleotide phosphate + hydrogenphosphate | cytoplasm | - | WP_000860963.1 or DV55_RS07625 | -
N2-(D-1-carboxylethyl)-L-lysine:NADP+ oxidoreductase (L-lysine-forming) | Water + Lysopine + Nicotinamide adenine dinucleotide phosphate ⇌ proton + L-lysine + Nicotinamide adenine dinucleotide phosphate - reduced + Pyruvate | cytoplasm | - | DV55_RS07465 or WP_000404540.1 | -
lysine decarboxylase | proton + L-lysine → 1,5-Diaminopentane + Carbon dioxide | cytoplasm | 4.1.1.18 | DV55_RS06830 or WP_001158548.1 | -
4-hydroxy-tetrahydrodipicolinate synthase | L-Aspartate 4-semialdehyde + Pyruvate ⇌ 4-hydroxy-tetrahydrodipicolinate + Water + proton | cytoplasm | - | 992019.3.742.peg | -
4-hydroxy-tetrahydrodipicolinate reductase | 4-hydroxy-tetrahydrodipicolinate + proton + Nicotinamide adenine dinucleotide - reduced ⇌ Water + Nicotinamide adenine dinucleotide + 2,3,4,5-Tetrahydrodipicolinate | cytoplasm | - | 992019.3.1356.peg | -
tetrahydrodipicolinate succinylase | Water + Succinyl-CoA + 2,3,4,5-Tetrahydrodipicolinate → Coenzyme A + N-Succinyl-2-L-amino-6-oxoheptanedioate | cytoplasm | 2.3.1.117 | 992019.3.1477.peg | -
succinyldiaminopimelate transaminase | 2-Oxoglutarate + N-Succinyl-LL-2,6-diaminoheptanedioate ⇌ L-glutamate + N-Succinyl-2-L-amino-6-oxoheptanedioate | cytoplasm | 2.6.1.17 | 992019.3.1475_9.peg | -
N6-(L-1,3-Dicarboxypropyl)-L-lysine:NAD+ oxidoreductase | Water + Nicotinamide adenine dinucleotide + L-saccharopinate(1-) ⇌ L-allysine + L-glutamate + proton + Nicotinamide adenine dinucleotide - reduced | cytoplasm | - | WP_025445769.1 | -
N-acetyl-L,L-diaminopimelate deacetylase | Water + N6-Acetyl-LL-2,6-diaminoheptanedioate ⇌ LL-2,6-Diaminoheptanedioate + Acetate | cytoplasm | 3.5.1.47 | 992019.3.1413_17.peg | -
diaminopimelate epimerase | LL-2,6-Diaminoheptanedioate ⇌ meso-2,6-Diaminoheptanedioate | cytoplasm | 5.1.1.7 | DV55_RS08950 or WP_000232484.1 | -
diaminopimelate decarboxylase | meso-2,6-Diaminoheptanedioate + proton → Carbon dioxide + L-lysine | cytoplasm | 4.1.1.20 | 992019.3.157_21.peg or 992019.3.738_21.peg | -
succinyl-diaminopimelate desuccinylase | Water + N-Succinyl-LL-2,6-diaminoheptanedioate → LL-2,6-Diaminoheptanedioate + Succinate | cytoplasm | 3.5.1.18 | 992019.3.517.peg | -
rxn01421 | 2-oxoadipate(2-) + Nicotinamide adenine dinucleotide + Ammonium ⇌ 2-aminomuconate(2-) + Water + proton + Nicotinamide adenine dinucleotide - reduced | cytoplasm | - | WP_001169351.1 | -

Genes: 992019.3.1356.peg, 992019.3.742.peg, WP_000860963.1, DV55_RS07625, DV55_RS07465, WP_000404540.1, 992019.3.1413_17.peg, 992019.3.157_21.peg, 992019.3.738_21.peg, DV55_RS08950, WP_000232484.1, DV55_RS06830, WP_001158548.1, WP_025445769.1, 992019.3.517.peg, 992019.3.1475_9.peg, 992019.3.1477.peg, WP_001169351.1

Subsystem: Lysine metabolism